Cardiolipin Biosynthesis CL(i-12:0/a-13:0/18:2(9Z,11Z)/i-15:0) (SMP0049455, PW050363)

Organism: Homo sapiens
Category: Disease

Summary
Cardiolipin (CL) is an important component of the inner mitochondrial membrane where it constitutes about 20% of the total lipid composition. It is essential for the optimal function of numerous enzymes that are involved in mitochondrial energy metabolism. (Wikipedia) Cardiolipin biosynthesis occurs mainly in the mitochondria, but there also exists an alternative synthesis route for CDP-diacylglycerol that takes place in the endoplasmic reticulum. This second route may supplement this pathway. All membrane-localized enzymes are coloured dark green in the image. First, dihydroxyacetone phosphate (or glycerone phosphate) from glycolysis is used by the cytosolic enzyme glycerol-3-phosphate dehydrogenase [NAD(+)] to synthesize sn-glycerol 3-phosphate. Second, the mitochondrial outer membrane enzyme glycerol-3-phosphate acyltransferase esterifies an acyl-group to the sn-1 position of sn-glycerol 3-phosphate to form 1-acyl-sn-glycerol 3-phosphate (lysophosphatidic acid or LPA). Third, the enzyme 1-acyl-sn-glycerol-3-phosphate acyltransferase converts LPA into phosphatidic acid (PA or 1,2-diacyl-sn-glycerol 3-phosphate) by esterifying an acyl-group to the sn-2 position of the glycerol backbone. PA is then transferred to the inner mitochondrial membrane to continue cardiolipin synthesis. Fourth, magnesium-dependent phosphatidate cytidylyltransferase catalyzes the conversion of PA into CDP-diacylglycerol. Fifth, CDP-diacylglycerol--glycerol-3-phosphate 3-phosphatidyltransferase synthesizes phosphatidylglycerophosphate (PGP). Sixth, phosphatidylglycerophosphatase and protein-tyrosine phosphatase dephosphorylates PGP to form phosphatidylglycerol (PG). Last, cardiolipin synthase catalyzes the synthesis of cardiolipin by transferring a phosphatidyl group from a second CDP-diacylglycerol to PG. It requires a divalent metal cation cofactor. Newly synthesized cardiolipins undergo remodeling, a process carried out by the enzyme tafazzin. A mutated tafazzin gene disrupts this post-synthetic remodeling and causes Barth syndrome (BTHS), an X-linked human disease (PMID: 16973164). BTHS patients seem to lack acyl specificity and consequently, many potential cardiolipin species can exist (PMID: 16226238).

Reactions and transport
1. NADH + Dihydroxyacetone phosphate + Hydrogen Ion => NAD + Glycerol 3-phosphate; catalyst: Glycerol-3-phosphate dehydrogenase [NAD(+)], cytoplasmic (GPD1)
2. Isododecanoyl-CoA + Glycerol 3-phosphate => Coenzyme A + LPA(i-12:0/0:0); catalyst: Glycerol-3-phosphate acyltransferase 1, mitochondrial (GPAM)
3. LPA(i-12:0/0:0) + Anteisotridecanoyl-CoA => Coenzyme A + PA(i-12:0/a-13:0); catalyst: 1-acyl-sn-glycerol-3-phosphate acyltransferase epsilon (AGPAT5)
4. Cytidine triphosphate + PA(i-12:0/a-13:0) => CDP-DG(i-12:0/a-13:0) + Pyrophosphate; catalyst: Phosphatidate cytidylyltransferase 2 (CDS2); EC 2.7.7.41
5. CDP-DG(i-12:0/a-13:0) + Glycerol 3-phosphate => Cytidine monophosphate + PGP(i-12:0/a-13:0); catalyst: CDP-diacylglycerol--glycerol-3-phosphate 3-phosphatidyltransferase, mitochondrial (PGS1); EC 2.7.8.5
6. Water + PGP(i-12:0/a-13:0) => PG(i-12:0/a-13:0) + Phosphate; catalyst: Phosphatidylglycerophosphatase and protein-tyrosine phosphatase 1 (PTPMT1)
7. CDP-DG(18:2(9Z,11Z)/i-15:0) + PG(i-12:0/a-13:0) => Cytidine monophosphate + CL(i-12:0/a-13:0/18:2(9Z,11Z)/i-15:0); catalyst: Cardiolipin synthase (CRLS1)

Linked pathways
Glycolysis via Dihydroxyacetone phosphate

Proteins
Phosphatidate cytidylyltransferase 2 (CDS2, O95674); Cardiolipin synthase (CRLS1, Q9UJA2); CDP-diacylglycerol--glycerol-3-phosphate 3-phosphatidyltransferase, mitochondrial (PGS1, Q32NB8); Glycerol-3-phosphate acyltransferase 1, mitochondrial (GPAM, Q9HCL2); Glycerol-3-phosphate dehydrogenase [NAD(+)], cytoplasmic (GPD1, P21695); Phosphatidylglycerophosphatase and protein-tyrosine phosphatase 1 (PTPMT1, Q8WUK0); 1-acyl-sn-glycerol-3-phosphate acyltransferase epsilon (AGPAT5, Q9NUQ2)

Metabolites
Anteisotridecanoyl-CoA; CDP-DG(18:2(9Z,11Z)/i-15:0); CDP-DG(i-12:0/a-13:0); CL(i-12:0/a-13:0/18:2(9Z,11Z)/i-15:0); Coenzyme A; Cytidine monophosphate; Cytidine triphosphate; Dihydroxyacetone phosphate; Glycerol 3-phosphate; Hydrogen Ion; Isododecanoyl-CoA; LPA(i-12:0/0:0); NAD; NADH; PA(i-12:0/a-13:0); PG(i-12:0/a-13:0); PGP(i-12:0/a-13:0); Phosphate; Pyrophosphate; Water

References
PMID 16678169, PMID 21173190, PMID 22409430, PMID 18238778, PMID 16460752, PMID 24549054, PMID 7772607, PMID 14702039, PMID 17974005